Degradation of flavonoids - Pseudonocardia sp. EC080610-09
KEGG pathway pseq00946
Organism: Pseudonocardia sp. EC080610-09 (Prokaryotes > Bacteria > Actinomycetota > Pseudonocardia)
Projected from a reference pathway through KEGG orthologs, so not all of it need apply to this organism.
Class: Metabolism > Biosynthesis of other secondary metabolites

Reactions
- Daidzin => Daidzein. Daidzin + H2O <=> Daidzein + beta-D-Glucose (R13051, EC 3.2.1.21). Catalysed by beta-glucosidase: AD006_14010.
- Genistin => Genistein. Genistin + H2O <=> Genistein + beta-D-Glucose (R13052, EC 3.2.1.21). Catalysed by beta-glucosidase: AD006_14010.
- Isoquercitrin => Quercetin. Isoquercitrin + H2O <=> Quercetin + beta-D-Glucose (R13065, EC 3.2.1.21). Catalysed by beta-glucosidase: AD006_14010.
- Naringenin 7-O-beta-D-glucoside => Naringenin. Naringenin 7-O-beta-D-glucoside + H2O <=> Naringenin + beta-D-Glucose (R13081, EC 3.2.1.21). Catalysed by beta-glucosidase: AD006_14010.
